Pathway: Caprolactam degradation - Enterobacter sp. LU1
KEGG pathway entl00930
Organism: Enterobacter sp. LU1 (Prokaryotes > Bacteria > Enterobacteria > Enterobacter)
Genes are placed on KEGG's reference pathway by orthology. The organism may not use every step.
Only part of this genome's gene assignments is listed here.
Class: Metabolism > Xenobiotics biodegradation and metabolism

## Reactions
* 5-Carboxy-2-pentenoyl-CoA => (3S)-3-Hydroxyadipyl-CoA. 5-Carboxy-2-pentenoyl-CoA + H2O <=> (3S)-3-Hydroxyadipyl-CoA (R06942, EC 4.2.1.17). Catalysed by 3-hydroxyacyl-CoA dehydrogenase / enoyl-CoA hydratase / 3-hydroxybutyryl-CoA epimerase: fadJ (FZF21_17250); 3-hydroxyacyl-CoA dehydrogenase / enoyl-CoA hydratase / 3-hydroxybutyryl-CoA epimerase / enoyl-CoA isomerase: fadB (FZF21_11165).
* (3S)-3-Hydroxyadipyl-CoA => 3-Oxoadipyl-CoA. (3S)-3-Hydroxyadipyl-CoA + NAD+ <=> 3-Oxoadipyl-CoA + NADH + H+ (R06941, EC 1.1.1.35). Catalysed by 3-hydroxyacyl-CoA dehydrogenase / enoyl-CoA hydratase / 3-hydroxybutyryl-CoA epimerase: fadJ; 3-hydroxyacyl-CoA dehydrogenase / enoyl-CoA hydratase / 3-hydroxybutyryl-CoA epimerase / enoyl-CoA isomerase: fadB.
